One subsystem of DSM27147_S345.asm1 (Gibbons-Lab/2023_cdiff_venturelli), a genome-scale metabolic model of an organism or community that the file does not name: 22 reactions and 11 genes.
The model file names no subsystems; reactions are grouped by the subsystem or pathway that their identifiers have in BiGG, VMH, KEGG or MetaCyc, so a group may be only a fragment of its pathway.

- DATP + Uridine -> DADP + H+ + UMP in the cytosol. DATP:uridine 5'-phosphotransferase (EC 2.7.1.48), encoded by DSM27147_S345_k141_175_79.
- DCMP + H2O + H+ -> DUMP + Ammonium in the cytosol. DCMP deaminase (EC 3.5.4.12), encoded by DSM27147_S345_k141_12_87 or DSM27147_S345_k141_152_24.
- DUMP + H+ + 5,10-Methylenetetrahydrofolate + NADPH -> DTMP + NADP+ + 5,6,7,8-Tetrahydrofolate in the cytosol. Thymidylate synthase (FAD dependent) (EC 2.1.1.148), encoded by DSM27147_S345_k141_107_42.
- DGTP + Uridine -> DGDP + H+ + UMP in the cytosol. DGTP:uridine 5'-phosphotransferase (EC 2.7.1.48), encoded by DSM27147_S345_k141_175_79.
- 5,6-dihydrouracil + H2O -> N-Carbamoyl-beta-alanine + H+ in the cytosol. Dihydropyrimidinase (EC 3.5.2.2), encoded by DSM27147_S345_k141_12_301 or DSM27147_S345_k141_219_98 or DSM27147_S345_k141_269_217.
- N-Carbamoyl-beta-alanine + H2O + 2 H+ -> Beta-Alanine + CO2 + Ammonium in the cytosol. Beta-ureidopropionase (EC 3.5.1.6), encoded by DSM27147_S345_k141_175_26.
- DTTP + Uridine -> DTDP + H+ + UMP in the cytosol. DTTP:uridine 5'-phosphotransferase (EC 2.7.1.48), encoded by DSM27147_S345_k141_175_79.
- Cytosine + Alpha-D-Ribose 1-phosphate <-> Cytidine + Phosphate in the cytosol. Pyrimidine-nucleoside phosphorylase (cytosine) (EC 2.4.2.2), encoded by DSM27147_S345_k141_242_10.
- Cytidine + DATP -> CMP + DADP + H+ in the cytosol. DATP:cytidine 5'-phosphotransferase (EC 2.7.1.48), encoded by DSM27147_S345_k141_175_79.
- Cytidine + DCTP -> CMP + DCDP + H+ in the cytosol. DCTP:cytidine 5'-phosphotransferase (EC 2.7.1.48), encoded by DSM27147_S345_k141_175_79.
- Cytidine + DGTP -> CMP + DGDP + H+ in the cytosol. DGTP:cytidine 5'-phosphotransferase (EC 2.7.1.48), encoded by DSM27147_S345_k141_175_79.
- Cytidine + DTTP -> CMP + DTDP + H+ in the cytosol. DTTP:cytidine 5'-phosphotransferase (EC 2.7.1.48), encoded by DSM27147_S345_k141_175_79.
- Cytidine + DUTP <-> CMP + DUDP + H+ in the cytosol. DUTP:cytidine 5'-phosphotransferase (EC 2.7.1.48), encoded by DSM27147_S345_k141_175_79.
- Cytidine + ITP -> CMP + H+ + IDP in the cytosol. ITP:cytidine 5'-phosphotransferase (EC 2.7.1.48), encoded by DSM27147_S345_k141_175_79.
- H+ + IDP + Phosphoenolpyruvate -> ITP + Pyruvate in the cytosol. Pyruvate kinase(5) (EC 2.7.1.40), encoded by DSM27147_S345_k141_219_288.
- ITP + Uridine -> H+ + IDP + UMP in the cytosol. Uridine kinase (ITP:Uridine) (EC 2.7.1.48), encoded by DSM27147_S345_k141_175_79.
- Cytidine + UTP -> CMP + H+ + UDP in the cytosol. UTP:cytidine 5'-phosphotransferase (EC 2.7.1.48), encoded by DSM27147_S345_k141_175_79.
- CTP + Reduced FMN -> DCTP + FMN C17H19N4O9P + H2O in the cytosol. RNTR3_2, encoded by DSM27147_S345_k141_35_2.
- DCTP + Uridine -> DCDP + H+ + UMP in the cytosol. DCTP:uridine 5'-phosphotransferase (EC 2.7.1.48), encoded by DSM27147_S345_k141_175_79.
- Reduced FMN + UTP -> DUTP + FMN C17H19N4O9P + H2O in the cytosol. RNTR4_2, encoded by DSM27147_S345_k141_35_2.
- DUTP + Uridine -> DUDP + H+ + UMP in the cytosol. DUTP:uridine 5'-phosphotransferase (EC 2.7.1.48), encoded by DSM27147_S345_k141_175_79.
- Uridine + UTP -> H+ + UDP + UMP in the cytosol. UTP:uridine 5'-phosphotransferase (EC 2.7.1.48), encoded by DSM27147_S345_k141_175_79.

Subsystem: Pyrimidine metabolism